iCH360 (elixir2026-project22/automatic_layout_following_our_rules): Exchange and demand reactions
Organism: Escherichia coli str. K-12 substr. MG1655
23 reactions.

Boundary reactions, extracellular space, both ways: Phosphate; CO2; H+; D-Glucose; H2O; Sulfate; Ammonium; O2.

Boundary reactions, extracellular space, leaves the system: D-Gluconate; L-Glutamine; Acetate; 2-Oxoglutarate; Succinate; D-Ribose; Fumarate; L-Glutamate; D-Fructose; D-Xylose; Formate; Acetaldehyde; D-Lactate; (R)-Glycerate; Ethanol.